2014_11_19_rxnset (marichards/methanococcus): genome-scale metabolic model of an organism or community that the file does not name
File 2014_11_19_rxnset.mat in the GitHub repository marichards/methanococcus.
M_maripaludis_probanno.xml

The model has 739 reactions, 736 metabolites and 468 genes. Metabolites by compartment: cytosol 693, extracellular space 43.
The model file names no subsystems; reactions are grouped by the subsystem or pathway that their identifiers have in BiGG, VMH, KEGG or MetaCyc, so a group may be only a fragment of its pathway.

Subsystems (reactions, genes):
- Reactions with no subsystem: 206, 118
- Exchange and demand reactions: 48, 0
- Transport: 46, 67
- Porphyrin and chlorophyll metabolism: 41, 30
- Purine metabolism: 31, 24
- Pyrimidine metabolism: 28, 24
- Phenylalanine, tyrosine and tryptophan biosynthesis: 19, 17
- Glycine, serine and threonine metabolism: 18, 14
- Lipopolysaccharide biosynthesis: 18, 4
- Cysteine and methionine metabolism: 17, 14
- Glycolysis / Gluconeogenesis: 16, 16
- Valine, leucine and isoleucine biosynthesis: 15, 10
- Ubiquinone and other terpenoid-quinone biosynthesis: 15, 8
- Methane metabolism: 14, 30
- Arginine and proline metabolism: 12, 8
- Pantothenate and CoA biosynthesis: 11, 9
- Histidine metabolism: 10, 12
- Terpenoid backbone biosynthesis: 10, 5
- Alanine, aspartate and glutamate metabolism: 9, 14
- Riboflavin metabolism: 9, 4
- Lysine biosynthesis: 9, 5
- Amino sugar and nucleotide sugar metabolism: 8, 5
- Citrate cycle (TCA cycle): 7, 8
- Nicotinate and nicotinamide metabolism: 7, 5
- Thiamine metabolism: 6, 4
- Glutathione metabolism: 6, 6
- Folate biosynthesis: 5, 2
- Pentose phosphate pathway: 5, 6
- Peptidoglycan biosynthesis: 4, 4
- Propanoate metabolism: 4, 1
- Biotin metabolism: 4, 4
- Streptomycin biosynthesis: 4, 2
- Valine, leucine and isoleucine degradation: 3, 1
- Vitamin B6 metabolism: 3, 3
- Pyruvate metabolism: 3, 3
- Nitrogen metabolism: 3, 8
- One carbon pool by folate: 3, 1
- D-Glutamine and D-glutamate metabolism: 3, 0
- Lysine degradation: 2, 1
- superpathway of chorismate metabolism: 2, 1
- D-Alanine metabolism: 2, 1
- Glycerolipid metabolism: 2, 1
- Glyoxylate and dicarboxylate metabolism: 2, 6
- long-chain fatty acid activation: 2, 1
- Pentose and glucuronate interconversions: 2, 2
- Fructose and mannose metabolism: 2, 3
- Fatty acid biosynthesis: 2, 2
- Phenylalanine metabolism: 2, 4
- Lipid A-core biosynthesis (E. coli K-12): 2, 0
- Taurine and hypotaurine metabolism: 2, 0
- beta-Alanine metabolism: 2, 1
- coenzyme M biosynthesis I: 2, 0
- Benzoate degradation: 1, 2
- Selenocompound metabolism: 1, 1
- Butanoate metabolism: 1, 1
- Carbon fixation in photosynthetic organisms: 1, 2
- superpathway of purine nucleotides de novo biosynthesis II: 1, 1
- superpathway of histidine, purine, and pyrimidine biosynthesis: 1, 2
- Synthesis and degradation of ketone bodies: 1, 1
- Galactose metabolism: 1, 1
- Polyketide sugar unit biosynthesis: 1, 1
- aerobic respiration I (cytochrome c): 1, 2
- enterobacterial common antigen biosynthesis: 1, 1
- rubber biosynthesis: 1, 1
- Carbon fixation pathways in prokaryotes: 1, 2
- (aminomethyl)phosphonate degradation: 1, 1
- aminopropanol phosphate biosynthesis II: 1, 0
- Tropane, piperidine and pyridine alkaloid biosynthesis: 1, 0
- Sulfur metabolism: 1, 1
- heptadecane biosynthesis: 1, 0
- L-lysine biosynthesis I: 1, 1
- L-isoleucine degradation I: 1, 1
- L-leucine degradation I: 1, 0
- Glycerophospholipid metabolism: 1, 0
- superpathway of (Kdo)2-lipid A biosynthesis: 1, 1
- ophiobolin F biosynthesis: 1, 1
- Fatty Acid Degradation: 1, 1
- Exchange: 1, 0
- glycolysis V (Pyrococcus): 1, 1
- mixed acid fermentation: 1, 1
- Biosynthesis of unsaturated fatty acids: 1, 1
- superpathway of branched chain amino acid biosynthesis: 1, 1
- Transport, extracellular: 1, 9

Biomass reaction GramNegativeBiomass auto biomass: 0.246697 L-Arginine + 0.00309647 CoA + 0.127801 L-Methionine + 35.5403 H2O + 0.427934 L-Alanine + 0.211073 L-Threonine + 0.00309647 NADP + 0.00309647 Mg + 0.00309647 Menaquinone_8 + 0.00309647 NAD + 0.00309647 Riboflavin + 40.1102 ATP + 0.200831 L-Aspartate + 0.50987 Glycine + 0.285438 L-Lysine + 0.179456 L-Serine + 0.00309647 Siroheme + 0.00309647 Fe2 + 0.0841036 CTP + 0.135407 GTP + 0.00309647 Putrescine + 0.00309647 Spermidine + 0.219088 L-Glutamate + 0.219088 L-Glutamine + 0.0214393 dATP + 0.0761465 L-Cysteine + 0.0214393 TTP + 0.375389 L-Leucine + 0.00309647 K + 0.00309647 S-Adenosyl-L-methionine + Protein_biosynthesis + 0.0908319 UTP + 0.120677 L-Tyrosine + DNA_replication + 0.00309647 Co2 + 0.200831 L-Asparagine + 0.00309647 FAD + 0.00309647 Ubiquinone-8 + 0.0250106 Bactoprenyl_diphosphate + 0.0472019 L-Tryptophan + 0.0106076 dCTP + 0.00309647 Pyridoxal_phosphate + 0.184355 L-Proline + 0.00309647 TPP + RNA_transcription + 0.241799 L-Isoleucine + 0.154519 L-Phenylalanine + 0.0106076 dGTP + 0.0792636 L-Histidine + 0.00309647 Cl- + 0.352233 L-Valine + 0.00309647 Sulfate + 0.00309647 2-Demethylmenaquinone_8 + 0.00309647 fe3 + 0.0250106 Peptidoglycan_polymer_n_subunits + 0.010648 Isoheptadecanoylcardiolipin_B._subtilis + 0.010648 Stearoylcardiolipin_B._subtilis + 0.010648 Diisoheptadecanoylphosphatidylethanolamine + 0.010648 Diisoheptadecanoylphosphatidylglycerol + 0.00309647 GSH + 0.010648 Dianteisoheptadecanoylphosphatidylethanolamine + 0.00309647 Ca2 + 0.010648 Dianteisoheptadecanoylphosphatidylglycerol + 0.00309647 5-Methyltetrahydrofolate + 0.00309647 Tetrahydrofolate + 0.0250106 core_oligosaccharide_lipid_A + 0.010648 Phosphatidylglycerol_dioctadecanoyl + 0.00309647 Calomide + 0.010648 Anteisoheptadecanoylcardiolipin_B._subtilis + 0.00309647 ACP + 0.010648 phosphatidylethanolamine_dioctadecanoyl + 0.00309647 10-Formyltetrahydrofolate + 0.00309647 Heme => 40 H + 39.9969 Phosphate + 40 ADP + 0.484612 PPi + 0.00309647 Dimethylbenzimidazole + 0.00309647 apo-ACP + Biomass + 0.0250106 Peptidoglycan_polymer_n-1_subunits + 0.00309647 Cobinamide